One subsystem of Escherichia_33 (cgj-tang/MAMBO_MCMC_run), a genome-scale metabolic model of an organism or community that the file does not name: 3 reactions and 6 genes.
The model file names no subsystems; reactions are grouped by the subsystem or pathway that their identifiers have in BiGG, VMH, KEGG or MetaCyc, so a group may be only a fragment of its pathway.

1. D-Fructose-1,6-bisphosphate D-glyceraldehyde-3-phosphate-lyase, EC 4.1.2.13
   D-fructose-1,6-bisphosphate ⇌ Glycerone-phosphate + Glyceraldehyde3-phosphate  (cytosol_0)
   Genes: (kb|g.3206.peg.3716) or (kb|g.3206.peg.572)

2. ATP:D-fructose-6-phosphate 1-phosphotransferase, EC 2.7.1.11
   ATP + D-fructose-6-phosphate ⇌ ADP + D-fructose-1,6-bisphosphate  (cytosol_0)
   Genes: (kb|g.3206.peg.742) or (kb|g.3206.peg.3729)

3. D-Fructose-1,6-bisphosphate 1-phosphohydrolase, EC 3.1.3.11
   H2O + D-fructose-1,6-bisphosphate → Phosphate + H+ + D-fructose-6-phosphate  (cytosol_0)
   Genes: (kb|g.3206.peg.2810) or (kb|g.3206.peg.436)

Genes: kb|g.3206.peg.3716, kb|g.3206.peg.572, kb|g.3206.peg.742, kb|g.3206.peg.3729, kb|g.3206.peg.2810, kb|g.3206.peg.436

Subsystem: Methane metabolism